Cacetobut_824Reg (ErlonMendes/Engenharia-Quimica-MATLAB): Cofactor and Prosthetic Group Biosynthesis
Organism: Clostridium acetobutylicum ATCC 824
57 reactions.
The model file names no subsystems; reactions are grouped by the subsystem or pathway that their identifiers have in BiGG, VMH, KEGG or MetaCyc, so a group may be only a fragment of its pathway.

reaction | equation | compartment | EC | gene rule | PMID
Phosphomethylpyrimidine kinase | ATP C10H12N5O13P3 + a_4ampm -> ADP C10H12N5O10P2 + a_2mahmp | cytoplasm | 2.7.4.7 | - | -
Thiamine-phosphate diphosphorylase | H+ + a_2mahmp + a_4mpetz -> Diphosphate + Thiamin monophosphate | cytoplasm | 2.5.1.3 | - | -
Hydroxyethylthiazole kinase | ATP C10H12N5O13P3 + a_4mhetz -> ADP C10H12N5O10P2 + H+ + a_4mpetz | cytoplasm | 2.7.1.50 | - | -
Adenosylmethionine-8-amino-7-oxononanoate transaminase | S-Adenosyl-L-methionine + a_8aonn <-> 7,8-Diaminononanoate + S-Adenosyl-4-methylthio-2-oxobutanoate | cytoplasm | 2.6.1.62 | - | -
Dethiobiotin synthase | ATP C10H12N5O13P3 + CO2 + 7,8-Diaminononanoate -> ADP C10H12N5O10P2 + 3 H+ + Phosphate + Dethiobiotin | cytoplasm | 6.3.3.3 | - | -
Biotin synthase | Dethiobiotin + S-Adenosyl-L-methionine + Sulfur -> H+ + L-Methionine + 5'-Deoxyadenosine + Biotin | cytoplasm | 2.8.1.6 | - | -
GTP cyclohydrolase I | H2O + GTP C10H12N5O14P3 -> H+ + Formate + 2-Amino-4-hydroxy-6-(erythro-1,2,3-trihydroxypropyl)dihydropteridine triphosphate | cytoplasm | 3.5.4.16 | - | -
Precorrin-6A reductase | H+ + Nicotinamide adenine dinucleotide phosphate - reduced + Cobalt-precorrin 6 -> Nicotinamide adenine dinucleotide phosphate + Cobalt-dihydro-precorrin 6 | cytoplasm | 1.3.1.54 | - | -
Porphobilinogen synthase | 2 a_5aop -> H+ + 2 H2O + Porphobilinogen | cytoplasm | 4.2.1.24 | - | -
Hydroxymethylbilane synthase | H2O + 4 Porphobilinogen -> 4 Ammonium + Hydroxymethylbilane | cytoplasm | 2.5.1.61, 4.3.1.8 | - | -
Uroporphyrinogen-III synthase | Hydroxymethylbilane -> H2O + Uroporphyrinogen III | cytoplasm | 4.2.1.75 | - | -
Uroporphyrinogen methyltransferase | Uroporphyrinogen III + 2 S-Adenosyl-L-methionine -> H+ + Dihydrosirohydrochlorin + 2 S-Adenosyl-L-homocysteine | cytoplasm | 2.1.1.107 | - | -
Sirohydrochlorin dehydrogenase (NAD) | Nicotinamide adenine dinucleotide + Dihydrosirohydrochlorin -> H+ + Nicotinamide adenine dinucleotide - reduced + Sirohydrochlorin | cytoplasm | 1.3.1.76 | - | -
Precorrin-3B C17-methyltransferase | S-Adenosyl-L-methionine + Cobalt-precorrin 3 -> S-Adenosyl-L-homocysteine + Cobalt-precorrin 4 | cytoplasm | 2.1.1.131 | - | -
Aspartate 1-decarboxylase | H+ + L-Aspartate -> CO2 + Beta-Alanine | cytoplasm | 4.1.1.11, 4.1.1.15 | - | -
Pantothenate synthase | ATP C10H12N5O13P3 + Beta-Alanine + pant_R -> H+ + Diphosphate + AMP C10H12N5O7P + pnto_R | cytoplasm | 6.3.2.1 | - | -
Pantothenate kinase | ATP C10H12N5O13P3 + pnto_R -> ADP C10H12N5O10P2 + H+ + a_4ppan | cytoplasm | 2.7.1.33 | - | -
Phosphopantothenate-cysteine ligase | CTP C9H12N3O14P3 + a_4ppan + L-Cysteine -> H+ + Diphosphate + a_4ppcys + CMP C9H12N3O8P | cytoplasm | 6.3.2.5 | - | -
Phosphopantothenoylcysteine decarboxylase | H+ + a_4ppcys -> CO2 + Pantetheine 4'-phosphate | cytoplasm | 4.1.1.36 | - | -
Pantetheine-phosphate adenylyltransferase | ATP C10H12N5O13P3 + H+ + Pantetheine 4'-phosphate -> Diphosphate + Dephospho-CoA | cytoplasm | 2.7.7.3 | - | -
Dephospho-CoA kinase | ATP C10H12N5O13P3 + Dephospho-CoA -> ADP C10H12N5O10P2 + H+ + Coenzyme A | cytoplasm | 2.7.1.24 | - | -
3-methyl-2-oxobutanoate hydroxymethyltransferase | H2O + a_3mob + 5,10-Methylenetetrahydrofolate -> 5,6,7,8-Tetrahydrofolate + a_2dhp | cytoplasm | 2.1.2.11 | - | -
2-dehydropantoate 2-reductase | H+ + Nicotinamide adenine dinucleotide phosphate - reduced + a_2dhp -> Nicotinamide adenine dinucleotide phosphate + pant_R | cytoplasm | 1.1.1.169 | - | -
Dihydrofolate reductase | H+ + Nicotinamide adenine dinucleotide phosphate - reduced + 7,8-Dihydrofolate <-> Nicotinamide adenine dinucleotide phosphate + 5,6,7,8-Tetrahydrofolate | cytoplasm | 1.5.1.3 | - | -
Pyridoxamine kinase | ATP C10H12N5O13P3 + Pyridoxamine -> ADP C10H12N5O10P2 + H+ + Pyridoxamine 5'-phosphate | cytoplasm | 2.7.1.35 | - | -
Pyridoxal kinase | ATP C10H12N5O13P3 + Pyridoxal -> ADP C10H12N5O10P2 + H+ + Pyridoxal 5'-phosphate | cytoplasm | 2.7.1.35 | - | -
Pyridoxine kinase | ATP C10H12N5O13P3 + Pyridoxine -> ADP C10H12N5O10P2 + H+ + Pyridoxine 5'-phosphate | cytoplasm | 2.7.1.35 | - | -
5-amino-6-(5-phosphoribosylamino)uracil reductase | H+ + Nicotinamide adenine dinucleotide phosphate - reduced + a_5apru -> Nicotinamide adenine dinucleotide phosphate + a_5aprbu | cytoplasm | 1.1.1.193 | - | -
Pyrimidine phosphatase | H2O + a_5aprbu -> Phosphate + a_4r5au | cytoplasm | 3.1.3.-, 3.1.3.104 | - | -
Riboflavin synthase | a_4r5au + 3,4-dihydroxy-2-butanone 4-phosphate -> 2 H2O + Phosphate + 6,7-Dimethyl-8-(1-D-ribityl)lumazine | cytoplasm | 2.5.1.78, 2.5.1.9 | - | -
Riboflavin synthase | 2 6,7-Dimethyl-8-(1-D-ribityl)lumazine -> Riboflavin C17H20N4O6 + a_4r5au | cytoplasm | 2.5.1.9 | - | -
Riboflavin kinase | ATP C10H12N5O13P3 + Riboflavin C17H20N4O6 -> ADP C10H12N5O10P2 + H+ + FMN C17H19N4O9P | cytoplasm | 2.7.1.26 | - | -
FMN adenylyltransferase | ATP C10H12N5O13P3 + H+ + FMN C17H19N4O9P -> Diphosphate + Flavin adenine dinucleotide oxidized | cytoplasm | 2.7.7.2 | - | -
Gamma-glutamylcysteine synthetase | ATP C10H12N5O13P3 + L-Glutamate + L-Cysteine -> ADP C10H12N5O10P2 + H+ + Phosphate + Gamma-L-Glutamyl-L-cysteine | cytoplasm | 6.3.2.2 | - | -
Acyl-carrier protein synthase | Coenzyme A + Apoprotein -> H+ + Adenosine 3',5'-bisphosphate + ACP | cytoplasm | 2.7.8.7 | - | -
GTP diphosphokinase | ATP C10H12N5O13P3 + GTP C10H12N5O14P3 -> H+ + AMP C10H12N5O7P + Guanosine 3'-diphosphate 5'-triphosphate | cytoplasm | 2.7.6.5 | - | -
Dihydrofolate synthase | ATP C10H12N5O13P3 + L-Glutamate + Dihydropteroate -> ADP C10H12N5O10P2 + H+ + Phosphate + 7,8-Dihydrofolate | cytoplasm | 6.3.2.12, 6.3.2.17 | - | -
1-hydroxy-2-methyl-2-(E)-butenyl 4-diphosphate reductase (ipdp) | H+ + Nicotinamide adenine dinucleotide - reduced + 1-hydroxy-2-methyl-2-(E)-butenyl 4-diphosphate -> H2O + Nicotinamide adenine dinucleotide + Isopentenyl diphosphate | cytoplasm | 1.17.1.2 | - | -
Geranyltranstransferase | Isopentenyl diphosphate + Geranyl diphosphate -> Diphosphate + Farnesyl diphosphate | cytoplasm | 2.5.1.10 | - | -
Dimethylallyltranstransferase | Isopentenyl diphosphate + Dimethylallyl diphosphate -> Diphosphate + Geranyl diphosphate | cytoplasm | 2.5.1.1 | - | -
Isopentenyl-diphosphate D-isomerase | Isopentenyl diphosphate <-> Dimethylallyl diphosphate | cytoplasm | 5.3.3.2 | - | -
O-succinylbenzoate-CoA synthase | a_2shchc -> H2O + O-Succinylbenzoate | cytoplasm | 4.2.1.113 | - | -
O-succinylbenzoate-CoA ligase | ATP C10H12N5O13P3 + Coenzyme A + O-Succinylbenzoate -> Diphosphate + AMP C10H12N5O7P + O-Succinylbenzoyl-CoA | cytoplasm | 6.2.1.26 | - | -
Naphthoate synthase | O-Succinylbenzoyl-CoA -> Coenzyme A + 1,4-Dihydroxy-2-naphthoate | cytoplasm | 4.1.3.36 | - | -
Isochorismate synthase | Chorismate <-> Isochorismate | cytoplasm | 5.4.4.2 | - | -
Isochorismatase | H2O + Isochorismate -> Pyruvate + a_23ddhb | cytoplasm | 3.3.2.1 | - | -
1-deoxy-D-xylulose 5-phosphate synthase | H+ + Glyceraldehyde 3-phosphate + Pyruvate -> CO2 + 1-deoxy-D-xylulose 5-phosphate | cytoplasm | 2.2.1.7 | - | -
1-deoxy-D-xylulose reductoisomerase | H+ + Nicotinamide adenine dinucleotide phosphate - reduced + 1-deoxy-D-xylulose 5-phosphate -> Nicotinamide adenine dinucleotide phosphate + a_2me4p | cytoplasm | 1.1.1.267 | - | -
2-C-methyl-D-erythritol 4-phosphate cytidylyltransferase | H+ + CTP C9H12N3O14P3 + a_2me4p -> Diphosphate + a_4c2me | cytoplasm | 2.7.7.60 | - | -
4-(cytidine 5'-diphospho)-2-C-methyl-D-erythritol kinase | ATP C10H12N5O13P3 + a_4c2me -> ADP C10H12N5O10P2 + H+ + a_2p4c2me | cytoplasm | 2.7.1.148 | - | -
2-C-methyl-D-erythritol 2,4-cyclodiphosphate synthase | a_2p4c2me -> CMP C9H12N3O8P + a_2mecdp | cytoplasm | 4.6.1.12 | - | -
Quinolinate synthase | Dihydroxyacetone phosphate + Iminoaspartate -> 2 H2O + Phosphate + Quinolinate | cytoplasm | 2.5.1.72 | - | -
Nicotinate-nucleotide diphosphorylase (carboxylating) | 2 H+ + 5-Phospho-alpha-D-ribose 1-diphosphate + Quinolinate -> CO2 + Diphosphate + Nicotinate D-ribonucleotide | cytoplasm | 2.4.2.19 | - | -
NAD kinase | ATP C10H12N5O13P3 + Nicotinamide adenine dinucleotide -> ADP C10H12N5O10P2 + H+ + Nicotinamide adenine dinucleotide phosphate | cytoplasm | 2.7.1.23 | - | -
3,4-Dihydroxy-2-butanone-4-phosphate synthase | D-Ribulose 5-phosphate -> H+ + Formate + 3,4-dihydroxy-2-butanone 4-phosphate | cytoplasm | 4.1.99.12 | - | -
Glutamyl-tRNA synthetase | ATP C10H12N5O13P3 + L-Glutamate + TRNA (Glu) -> Diphosphate + AMP C10H12N5O7P + L-Glutamyl-tRNA(Glu) | cytoplasm | 6.1.1, 6.1.1.17, 6.1.1.24 | - | -
Glutamyl-tRNA reductase | H+ + Nicotinamide adenine dinucleotide phosphate - reduced + L-Glutamyl-tRNA(Glu) -> Nicotinamide adenine dinucleotide phosphate + L-Glutamate 1-semialdehyde + TRNA (Glu) | cytoplasm | 1.2.1.70 | - | -